Alternate Carbon, Levulinate Metabolism in Pseudomonas putida KT2440
Subsystem of cdm-EX_zn2_e1-no_metals_zincContext_Model (extrevaro/e-merlin), a genome-scale metabolic model of Pseudomonas putida KT2440. It holds 5 reactions and 2 genes.
The model file names no subsystems; reactions are grouped by the subsystem or pathway that their identifiers have in BiGG, VMH, KEGG or MetaCyc, so a group may be only a fragment of its pathway.

reaction | equation | compartment | EC | gene rule | PMID
4HPTNCOAL: 4 Hydroxypentanoate CoA ligase | ATP C10H12N5O13P3 + CoA + 4 Hydroxypentanoate → AMP C10H12N5O7P + Diphosphate + 4 Hydroxypentanoyl CoA | cytosol | - | PP_2795 | -
4POPCOAM: 4 (Phosphooxy pentanoyl CoA mutase | 4 Phosphooxypentanoyl CoA → Phosphate + 3 Pentenoyl CoA | cytosol | - | PP_2793 | -
4POPCOAM2: 4 (Phosphooxy pentanoyl CoA mutase | 3 Pentenoyl CoA ⇌ 2 Pentenoyl CoA | cytosol | - | PP_2793 | -
4POPCOAM3: 4 (Phosphooxy pentanoyl CoA mutase | H2O + 2 Pentenoyl CoA → 3-Hydroxypentoyl-CoA | cytosol | - | PP_2793 | -
LEVUACOAL: Levulinate CoA ligase | ATP C10H12N5O13P3 + CoA + 4 Oxopentanoate → AMP C10H12N5O7P + Diphosphate + 4 Oxopentanoyl CoA | cytosol | - | PP_2795 | -

Genes: PP_2795, PP_2793